YL44 (AGStecher/OMM12-Resource): glycine betaine degradation I
Organism: Akkermansia muciniphila
6 reactions and 3 genes.

- Homocysteine + BET => L-Methionine + Dimethylglycine in the cytosol. Trimethylaminoacetate:L-homosysteine S-methyltransferase (EC 2.1.1.5), encoded by QQR34041_1.
- L-Serine => Pyruvate + NH3 in the cytosol. L-serine ammonia-lyase (EC 4.3.1.17, 4.2.1.13), encoded by QQR32715_1.
- L-Serine <=> H2O + Dehydroalanine in the cytosol. L-Serine hydro-lyase (deaminating) (EC 4.3.1.17, 4.2.1.13), no gene assigned.
- H2O + Dehydroalanine => Pyruvate + NH3 in the cytosol. 2-Aminoacrylate aminohydrolase (EC 4.3.1.17, 4.2.1.13), no gene assigned.
- H2O + Glycine + 5-10-Methylenetetrahydrofolate <=> L-Serine + Tetrahydrofolate in the cytosol. 5,10-Methylenetetrahydrofolate:glycine hydroxymethyltransferase (EC 2.1.2.1), encoded by QQR33703_1.
- L-Serine + H4MPT => H2O + Glycine + 5,10-Methylenetetrahydromethanopterin in the cytosol. 5,10-methylenetetrahydromethanopterin:glycine hydroxymethyltransferase (EC 2.1.2.1), encoded by QQR33703_1. Closed in the default model.

Genes: QQR32715_1, QQR33703_1, QQR34041_1